A KEGG organism pathway
Organism: Bacillus cereus B4264 (Prokaryotes > Bacteria > Bacilli > Bacillus)
The steps and any description are KEGG's general ones. This genome's genes are matched to them by orthology.

[Interactions and regulation (reference wiring, genes placed by orthology)]
* Sulfate/Thiosulfate is linked to the complex of BCB4264_A1128 [cysA] + cysW + cysT (relation type not given).
* Orthophosphate is linked to the complex of pstB + pstA/BCB4264_A0752 [pstA] + pstC/BCB4264_A0751 [pstC] + phoX/BCB4264_A0750 [pstS] (relation type not given).
* Orthophosphoric monoester is linked to the complex of BCB4264_A3794 [phnC] + BCB4264_A3792 [phnE]/BCB4264_A3793 [phnE] + BCB4264_A3795 [phnD] (relation type not given).
* Alkanesulfonate is linked to the complex of BCB4264_A2932 [ssuB] + BCB4264_A2930 [ssuC] + BCB4264_A2931 [ssuA] (relation type not given).
* 4-Amino-5-hydroxymethyl-2-methylpyrimidine/N-Formyl-4-amino-5-aminomethyl-2-methylpyrimidine is linked to the complex of BCB4264_A0783 [thiZ] + BCB4264_A0784 [thiX] + BCB4264_A0785 [thiY] (relation type not given).
* L-Aspartate/L-Glutamate/L-Glutamine is linked to the complex of BCB4264_A0676 [peb1A] + BCB4264_A0678 [peb1B]/BCB4264_A0677 [peb1B] + BCB4264_A0675 [peb1C] (relation type not given).
* Hemine is linked to the complex of BCB4264_A3243 [hrtA] + BCB4264_A3244 [hrtB] (relation type not given).
* Bacitracin is linked to the complex of BCB4264_A0314 [bcrA] + BCB4264_A0313 [bcrB] (relation type not given).
* Spermidine/Putrescine is linked to the complex of potA + potB + potC + potD (relation type not given).
* Fe3+ is linked to the complex of BCB4264_A1752 [afuC] + BCB4264_A1754 [afuB]/BCB4264_A1376 [afuB] + BCB4264_A1753 [afuA]/BCB4264_A1374 [afuA]/BCB4264_A5382 [afuA] (relation type not given).
* Molybdate is linked to the complex of modB + modA (relation type not given).
* L-Cystine is linked to the complex of BCB4264_A0910 [tcyC] + BCB4264_A0909 [tcyB] + BCB4264_A0908 [tcyA] (relation type not given).
* Bacitracin is linked to the complex of BCB4264_A4950 [bceA]/BCB4264_A4956 [bceA] + BCB4264_A4949 [bceB]/BCB4264_A4955 [bceB] (relation type not given).
* L-Arginine/L-Lysine/L-Histidine is linked to the complex of BCB4264_A4264 [artP] + BCB4264_A4263 [artQ] + BCB4264_A4262 [artR] (relation type not given).
* Maltose/Maltodextrin is linked to BCB4264_A4122 [msmX] (relation type not given).
* Betaine/Choline/L-Proline is linked to the complex of proV2 + BCB4264_A2795 [proW] + BCB4264_A2797 [proX] (relation type not given).
* Betaine/Choline/L-Proline is linked to the complex of proV1 + BCB4264_A2263 [opuC] (relation type not given).
* Galactose oligosaccharide/Cyclomaltodextrin/Maltodextrin is linked to the complex of BCB4264_A4122 [msmX] + malD + malC + BCB4264_A4119 [cycB] (relation type not given).
* L-Valine/L-Leucine/L-Isoleucine is linked to the complex of BCB4264_A1933 [livF] + BCB4264_A1932 [livG] + BCB4264_A1935 [livM] + BCB4264_A1934 [livH] + BCB4264_A1931 [livK] (relation type not given).
* Melibiose/Raffinose/Isomaltotriose is linked to BCB4264_A4122 [msmX] (relation type not given).
* Mannitol/D-Sorbitol is linked to BCB4264_A4122 [msmX] (relation type not given).
* D-Methionine is linked to the complex of BCB4264_A0358 [metN]/BCB4264_A0198 [metN]/BCB4264_A5129 [metN] + BCB4264_A0359 [metI]/BCB4264_A0197 [metI]/BCB4264_A5128 [metI] + BCB4264_A0360 [metQ] group (BCB4264_A0360 [metQ], BCB4264_A0199 [metQ], BCB4264_A5126 [metQ], BCB4264_A5127 [metQ]) (relation type not given).
* Sucrose/Maltose/alpha,alpha-Trehalose is linked to BCB4264_A4122 [msmX] (relation type not given).
* Oligopeptide is linked to the complex of BCB4264_A1238 [oppF] + BCB4264_A1237 [oppD] + BCB4264_A1236 [oppC] + BCB4264_A1235 [oppB] + BCB4264_A0214 [oppA] group (BCB4264_A0214 [oppA], BCB4264_A2031 [oppA], BCB4264_A1867 [oppA], BCB4264_A3694 [oppA], BCB4264_A3696 [oppA], BCB4264_A3695 [oppA], BCB4264_A2861 [oppA], BCB4264_A0219 [oppA], BCB4264_A1234 [oppA]) (relation type not given).
* Cellobiose is linked to BCB4264_A4122 [msmX] (relation type not given).
* alpha-1,5-L-Arabinobiose/alpha-1,5-L-Arabinotriose/alpha-1,5-L-Arabinotetraose is linked to BCB4264_A4122 [msmX] (relation type not given).
* Chitobiose is linked to BCB4264_A4122 [msmX] (relation type not given).
* Fe(III)hydroxamate is linked to the complex of BCB4264_A4636 [fhuD] + BCB4264_A4637 [fhuB] (relation type not given).
* D-Glucose/D-Mannose is linked to BCB4264_A4122 [msmX] (relation type not given).
* Adenosine/Inosine/Uridine is linked to the complex of BCB4264_A3890 [bmpA] + BCB4264_A3887 [nupC] + BCB4264_A3889 [nupA] + BCB4264_A3888 [nupB] (relation type not given).
* Zinc cation is linked to the complex of BCB4264_A4399 [znuC] + BCB4264_A4398 [znuB] + BCB4264_A2025 [znuA] (relation type not given).
* AI-2/D-Ribose/D-Xylose is linked to the complex of rbsA + rbsC + rbsB (relation type not given).
* Biotin is linked to BCB4264_A5049 [bioY]/BCB4264_A3737 [bioY] (relation type not given).
* AI-2 is linked to the complex of BCB4264_A2979 [lsrA] + BCB4264_A2977 [lsrD] + BCB4264_A2978 [lsrC] + BCB4264_A2976 [lsrB] (relation type not given).
* Biotin is linked to the complex of BCB4264_A2667 [ecfT]/BCB4264_A0162 [ecfT]/BCB4264_A3318 [ecfT] + BCB4264_A0160 [ecfA1] + BCB4264_A5049 [bioY]/BCB4264_A3737 [bioY] + BCB4264_A0161 [ecfA2] (relation type not given).
* sn-Glycerol 3-phosphate is linked to the complex of BCB4264_A0603 [ugpC] + BCB4264_A0605 [ugpE] + BCB4264_A0604 [ugpA] + BCB4264_A0606 [ugpB] (relation type not given).

[Genes]
* BCB4264_A1125: sulfate-binding protein [K23163]
* cysT (BCB4264_A1126): sulfate ABC transporter, permease protein CysT [K02046]
* cysW (BCB4264_A1127): sulfate ABC transporter, permease protein CysW [K02047]
* BCB4264_A1128: sulfate/thiosulfate import ATP-binding protein CysA [K02045; EC 7.3.2.3]
* BCB4264_A2931: putative sulfonate ABC transporter, sulfonate-binding protein [K15553]
* BCB4264_A2930: putative sulfonate ABC transporter, permease protein [K15554]
* BCB4264_A2932: putative sulfonate ABC transporter, ATP-binding protein [K15555; EC 7.6.2.14]
* BCB4264_A0785: putative ABC transporter, substrate-binding protein [K15598]
* BCB4264_A0784: putative ABC transporter, permease protein [K15599]
* BCB4264_A0783: ABC transporter, ATP-binding protein [K15600]
* modA (BCB4264_A0228): molybdenum ABC transporter, molybdenum-binding protein [K02020]
* modB (BCB4264_A0227): molybdate ABC transporter, permease protein [K02018]
* BCB4264_A1753: putative ABC transporter, substrate-binding protein [K02012]
* BCB4264_A1374: putative iron compound ABC transporter, iron compound-binding protein [K02012]
* BCB4264_A5382: putative lipoprotein [K02012]
* BCB4264_A1754: putative ABC transporter, permease protein [K02011]
* BCB4264_A1376: putative iron compound ABC transporter, permease protein [K02011]
* BCB4264_A1752: ABC transporter, ATP-binding protein [K02010; EC 7.2.2.7]
* potD (BCB4264_A1340): spermidine/putrescine ABC transporter, spermidine/putrescine-binding protein [K11069]
* potC (BCB4264_A1339): spermidine/putrescine ABC transporter, permease protein [K11070]
* potB (BCB4264_A1338): spermidine/putrescine ABC transporter, permease protein [K11071]
* potA (BCB4264_A1337): spermidine/putrescine ABC transporter, ATP-binding protein [K11072; EC 7.6.2.11]
* BCB4264_A2797: putative glycine betaine/L-proline ABC transporter, glycine betaine/L-proline-binding protein [K02002]
* BCB4264_A2795: glycine betaine/L-proline ABC transporter, permease protein [K02001]
* proV2 (BCB4264_A2796): glycine betaine/L-proline ABC transporter, ATP-binding protein [K02000; EC 7.6.2.9]
* BCB4264_A2263: glycine betaine/L-proline ABC transporter, permease and substrate-binding protein [K05845]
* proV1 (BCB4264_A2262): glycine betaine/L-proline ABC transporter, ATP-binding protein [K05847; EC 7.6.2.9]
* BCB4264_A4122: sugar ABC transporter, ATP-binding protein [K10112; EC 7.5.2.-]
* BCB4264_A4119: putative maltosaccharide ABC transporter, maltosaccharide-binding protein [K15770]
* malC (BCB4264_A4118): maltosaccharide ABC transporter, permease protein [K15771]
* malD (BCB4264_A4117): maltosaccharide ABC transporter, permease protein [K15772]
* BCB4264_A3890: nucleoside-binding protein [K07335]
* BCB4264_A3888: sugar ABC transporter, permease protein [K23535]
* BCB4264_A3887: sugar ABC transporter, permease protein [K23536]
* BCB4264_A3889: sugar ABC transporter, ATP-binding protein [K23537]
* rbsB (BCB4264_A0701): ribose ABC transporter, ribose-binding protein [K10439]
* rbsC (BCB4264_A0700): ribose ABC transporter, permease protein [K10440]
* rbsA (BCB4264_A0699): ribose ABC transporter, ATP-binding protein [K10441; EC 7.5.2.7]
* rbsD (BCB4264_A0698): ribose ABC transporter protein [K06726; EC 5.4.99.62]
* BCB4264_A0606: putative glycerol-3-phosphate ABC transporter, glycerol-3-phosphate-binding protein [K05813]
* BCB4264_A0604: putative glycerol-3-phosphate ABC transporter, permease protein [K05814]
* BCB4264_A0605: putative glycerol-3-phosphate ABC transporter, permease protein [K05815]
* BCB4264_A0603: putative glycerol-3-phosphate ABC transporter, ATP-binding protein [K05816; EC 7.6.2.10]
* BCB4264_A0750: putative phosphate ABC transporter, phosphate-binding protein [K02040]
* phoX (BCB4264_A4388): phosphate ABC transporter, phosphate-binding protein [K02040]
* BCB4264_A0751: putative phosphate ABC transporter, permease protein [K02037]
* pstC (BCB4264_A4387): phosphate ABC transporter, permease protein [K02037]
* BCB4264_A0752: putative phosphate ABC transporter, permease protein [K02038]
* pstA (BCB4264_A4386): phosphate ABC transporter, permease protein [K02038]
* pstB (BCB4264_A4385): phosphate ABC transporter, ATP-binding protein [K02036; EC 7.3.2.1]
* BCB4264_A3795: putative phosphonate ABC transporter, phosphonate-binding protein [K02044]
* BCB4264_A3792: phosphonate ABC transporter, permease protein [K02042]
* BCB4264_A3793: phosphonate ABC transporter, permease protein [K02042]
* BCB4264_A3794: phosphonate ABC transporter, ATP-binding protein [K02041; EC 7.3.2.2]
* BCB4264_A0676: amino acid ABC transporter, amino acid-binding protein [K10039]
* BCB4264_A0678: amino acid ABC transporter, permease protein [K10040]
* BCB4264_A0677: amino acid ABC transporter, permease protein [K10040]
* BCB4264_A0675: amino acid ABC transporter, ATP-binding protein [K10041; EC 7.4.2.1]
* BCB4264_A0908: amino acid ABC transporter, amino acid-binding protein [K02424]
* BCB4264_A0909: amino acid ABC transporter, permease protein [K10009]
* BCB4264_A0910: amino acid ABC transporter, ATP-binding protein [K10010; EC 7.4.2.1]
* BCB4264_A4264: amino acid ABC transporter, amino acid-binding protein [K23059]
* BCB4264_A4263: amino acid ABC transporter, permease protein [K17077]
* BCB4264_A4262: amino acid ABC transporter, ATP-binding protein [K23060; EC 7.4.2.1]
* BCB4264_A1931: putative branched-chain amino acid ABC transporter, branched chain amino acid-binding protein [K01999]
* BCB4264_A1934: branched-chain amino acid ABC transporter, permease protein [K01997]
* BCB4264_A1935: branched-chain amino acid ABC transporter, permease protein [K01998]
* BCB4264_A1932: branched-chain amino acid ABC transporter, ATP-binding protein [K01995]
* BCB4264_A1933: branched-chain amino acid ABC transporter, ATP-binding protein [K01996]
* BCB4264_A0360: putative ABC transporter, substrate-binding protein [K02073]
* BCB4264_A0199: putative ABC transporter, substrate-binding protein [K02073]
* BCB4264_A5126: putative ABC transporter, substrate-binding protein [K02073]
* BCB4264_A5127: putative ABC transporter, substrate-binding protein [K02073]
* BCB4264_A0359: ABC transporter, permease protein [K02072]
* BCB4264_A0197: ABC transporter, permease protein [K02072]
* BCB4264_A5128: ABC transporter, permease protein [K02072]
* BCB4264_A0358: ABC transporter, ATP-binding protein [K02071]
* BCB4264_A0198: ABC transporter, ATP-binding protein [K02071]
* BCB4264_A5129: ABC transporter, ATP-binding protein [K02071]
* BCB4264_A0214: oligopeptide ABC transporter, oligopeptide-binding protein [K15580]
* BCB4264_A2031: putative oligopeptide ABC transporter, oligopeptide-binding protein [K15580]
* BCB4264_A1867: putative oligopeptide ABC transporter, oligopeptide-binding protein [K15580]
* BCB4264_A3694: oligopeptide-binding protein OppA [K15580]
* BCB4264_A3696: putative oligopeptide ABC transporter, oligopeptide-binding protein [K15580]
* BCB4264_A3695: oligopeptide-binding protein OppA [K15580]
* BCB4264_A2861: putative oligopeptide ABC transporter, oligopeptide-binding protein [K15580]
* BCB4264_A0219: putative oligopeptide ABC transporter, oligopeptide-binding protein [K15580]
* BCB4264_A1234: oligopeptide-binding protein OppA [K15580]
* BCB4264_A1235: oligopeptide ABC transporter, permease protein [K15581]
* BCB4264_A1236: oligopeptide ABC transporter, permease protein [K15582]
* BCB4264_A1237: oligopeptide ABC transporter, ATP-binding protein [K15583]
* BCB4264_A1238: oligopeptide ABC transporter, ATP-binding protein [K10823]
* BCB4264_A4636: iron compound ABC transporter, iron compound-binding protein [K23227]
* BCB4264_A4637: iron compound ABC transporter, permease protein [K23228]
* BCB4264_A2025: putative adhesion lipoprotein [K09815]
* BCB4264_A4398: putative cation ABC transporter, permease protein [K09816]
* BCB4264_A4399: putative cation ABC transporter, ATP-binding protein [K09817; EC 7.2.2.20]
* BCB4264_A5049: bioY family protein [K03523]
* BCB4264_A3737: bioY family protein [K03523]
* BCB4264_A2667: cobalt transport protein [K16785]
* BCB4264_A0162: cobalt transport protein [K16785]
* BCB4264_A3318: ABC transporter, permease protein [K16785]
* BCB4264_A0160: ABC transporter, ATP-binding protein [K16786; EC 7.-.-.-]
* BCB4264_A0161: ABC transporter, ATP-binding protein [K16787; EC 7.-.-.-]
* BCB4264_A2976: putative sugar ABC transporter, sugar-binding protein [K10555]
* BCB4264_A2978: putative ribose ABC transporter, permease protein [K10556]
* BCB4264_A2977: putative ribose ABC transporter, permease protein [K10557]
* BCB4264_A2979: putative ribose ABC transporter, ATP-binding protein [K10558]
* BCB4264_A3244: putative ABC transporter, permease protein [K09813]
* BCB4264_A3243: ABC transporter, ATP-binding protein [K09814; EC 7.6.2.-]
* BCB4264_A0313: putative bacitracin ABC transporter, permease protein [K19310]
* BCB4264_A0314: putative bacitracin ABC transporter, ATP-binding protein [K19309]
* BCB4264_A4949: ABC transporter permease protein [K11632]
* BCB4264_A4955: efflux ABC transporter, permease protein [K11632]
* BCB4264_A4950: bacitracin export ATP-binding protein BceA [K11631]
* BCB4264_A4956: efflux ABC transporter, ATP-binding protein [K11631]
* ftsX (BCB4264_A5301): cell division ABC transporter, permease protein FtsX [K09811]
* ftsE (BCB4264_A5302): cell division ABC transporter, ATP-binding protein FtsE [K09812]
* BCB4264_A4189: acetoin transport permease protein [K16919]
* BCB4264_A4187: ABC transporter, ATP-binding protein [K16921]
* BCB4264_A0906: ABC transporter, permease/ATP-binding protein [K18889]
* BCB4264_A3787: ABC transporter, permease/ATP-binding protein [K18889]
* BCB4264_A0907: ABC transporter, permease/ATP-binding protein [K18890]
* BCB4264_A3786: ABC transporter [K18890]
* BCB4264_A1961: ABC transporter, permease/ATP-binding protein [K18104; EC 7.6.2.2]
* BCB4264_A2400: ABC transporter, permease/ATP-binding protein [K18887]
* BCB4264_A2401: ABC transporter, permease/ATP-binding protein [K18888]
* BCB4264_A1946: transport ATP-binding protein CydD [K16012]
* BCB4264_A1945: transport ATP-binding protein CydC [K16013]
* BCB4264_A2573: ABC transporter, ATP-binding protein [K18231]
* BCB4264_A5296: putative macrolide efflux pump [K18231]
* BCB4264_A3631: ABC transporter, ATP-binding protein [K19350]

This pathway is ABC transporters - Bacillus cereus B4264.
KEGG pathway bcb02010
Class: Environmental Information Processing > Membrane transport
